AGORA2 Staphylococcus epidermidis VCU126: genome-scale metabolic model of Staphylococcus epidermidis VCU126 (version 2.01)
AGORA2 reconstructs the metabolism of human-associated microbes: drafts from KBase/ModelSEED refined with the DEMETER pipeline (Heinken et al. 2023, PMID 36658342).

The model has 1665 reactions, 1576 metabolites and 1127 genes. Metabolites by compartment: cytosol 1401, extracellular space 175.

Subsystems (reactions, genes):
- Exchange/demand reaction: 193, 120
- Glycerophospholipid metabolism: 174, 70
- Transport, extracellular: 170, 132
- Fatty acid synthesis: 120, 13
- Cell wall biosynthesis: 83, 50
- Nucleotide interconversion: 69, 49
- Valine, leucine, and isoleucine metabolism: 37, 32
- Arginine and proline metabolism: 35, 53
- Xenobiotics metabolism: 32, 34
- Glycolysis/gluconeogenesis: 31, 54
- Folate metabolism: 29, 28
- Pyruvate metabolism: 28, 47
- Ubiquinone and other terpenoid-quinone biosynthesis: 25, 12
- Methionine and cysteine metabolism: 23, 32
- Fatty acid oxidation: 23, 17
- Pyrimidine synthesis: 23, 15
- Pentose phosphate pathway: 23, 31
- Glycine, serine, alanine, and threonine metabolism: 22, 31
- Citric acid cycle: 20, 28
- Peptide metabolism: 18, 4
- Flavonoid, isoflavonoid, and polyphenol metabolism: 17, 16
- Miscellaneous: 16, 29
- Reactions with no subsystem: 16, 26
- Tryptophan metabolism: 14, 20
- Fructose and mannose metabolism: 14, 25
- Lysine metabolism: 13, 19
- Pyrimidine catabolism: 13, 15
- Purine catabolism: 13, 15
- Histidine metabolism: 13, 19
- Thiamine metabolism: 13, 25
- CoA synthesis: 12, 13
- Vitamin B2 metabolism: 12, 14
- Phenylalanine metabolism: 12, 13
- NAD metabolism: 12, 11
- Vitamin B12 metabolism: 11, 7
- Aminosugar metabolism: 11, 17
- Purine synthesis: 11, 12
- Alanine and aspartate metabolism: 11, 9
- Propanoate metabolism: 10, 17
- Glutathione metabolism: 10, 11
- Glutamate metabolism: 10, 13
- Biotin metabolism: 10, 12
- Terpenoid backbone biosynthesis: 10, 11
- Heme synthesis: 10, 10
- Pentose and glucuronate interconversions: 9, 12
- Beta-alanine metabolism: 9, 16
- Urea cycle: 9, 12
- Sulfur metabolism: 8, 16
- Tyrosine metabolism: 7, 14
- Drug metabolism: 7, 5
- Squalene and cholesterol synthesis: 7, 16
- Glyoxylate and dicarboxylate metabolism: 6, 13
- Vitamin B6 metabolism: 6, 7
- Galactose metabolism: 6, 11
- Butanoate metabolism: 6, 10
- Inositol phosphate metabolism: 6, 5
- Starch and sucrose metabolism: 5, 5
- Nucleotide salvage pathway: 4, 7
- Phenylpropanoid biosynthesis: 4, 2
- Nucleotide sugar metabolism: 4, 7
- Cholesterol metabolism: 4, 4
- O-glycan degradation: 4, 1
- Vitamin A metabolism: 4, 8
- Selenoamino acid metabolism: 4, 7
- Unassigned: 4, 7
- Methane metabolism: 3, 3
- Tetrahydrobiopterin metabolism: 3, 2
- Bile acid metabolism: 3, 5
- Sphingolipid metabolism: 3, 3
- Fatty acid biosynthesis: 3, 3
- Naphthalene degradation: 3, 1
- ROS detoxification: 3, 7
- Polycyclic aromatic hydrocarbon degradation: 2, 1
- Benzoate degradation: 2, 2
- Zeatin biosynthesis: 2, 2
- D-Arginine and D-ornithine metabolism: 2, 1
- Toluene degradation: 2, 4
- Aminobenzoate degradation: 2, 4
- N-glycan degradation: 2, 1
- Atrazine degradation: 2, 3
- C5-branched dibasic acid metabolism: 2, 4
- Oxidative phosphorylation: 2, 6
- tRNA Charging: 2, 3
- Geraniol degradation: 2, 5
- Bile acid synthesis: 2, 6
- Taurine and hypotaurine metabolism: 2, 3
- Histone phosphorylation: 2, 4
- Limonene and pinene degradation: 2, 2
- Nitrogen metabolism: 2, 1
- Isoquinoline alkaloid biosynthesis: 2, 3
- Others: 2, 4
- Plant polysaccharide degradation: 1, 1
- Indole alkaloid biosynthesis: 1, 1
- Steroid metabolism: 1, 3
- Nicotine degradation: 1, 1
- Arachidonic acid metabolism: 1, 2
- Ubiquinone synthesis: 1, 1
- Biosynthesis of siderophore group nonribosomal peptides: 1, 1
- Lipopolysaccharide biosynthesis: 1, 2
- Primary amine metabolism: 1, 1
- Cyanoamino acid metabolism: 1, 4
- Lipoate metabolism: 1, 1